Tetracycline biosynthesis in Syntrophothermus lipocalidus (strain DSM 12680 / TGB-C1)
Subsystem of Path2Models BMID000000141397, a genome-scale metabolic model of Syntrophothermus lipocalidus (strain DSM 12680 / TGB-C1). It holds 1 reaction and 3 genes.
The model assigns no subsystems; reactions are grouped by the KEGG pathway of their KEGG reaction, so a group may be only a fragment of its pathway. Arrows are two-way because the pipeline did not curate directions.

1. Acetyl-CoA:carbon-dioxide ligase (ADP-forming) (MNXR358_i), EC 6.4.1.2
   H(+) + malonyl-CoA(5-) + ADP + phosphate ⇌ acetyl-CoA(4-) + ATP + bicarbonate  (intracellular)
   Genes: Slip_0423 or Slip_1442 or Slip_1443